A KEGG organism pathway
Organism: Saccharolobus islandicus M.16.27 (Prokaryotes > Archaea > Thermoproteota > Saccharolobus)
Derived from the reference map by orthology, which does not show that the pathway is active here.

Reactions:
3-Ketoglutaryl-[acp] methyl ester => 3-Hydroxyglutaryl-[acp] methyl ester. 3-Ketoglutaryl-[acp] methyl ester + NADPH + H+ <=> 3-Hydroxyglutaryl-[acp] methyl ester + NADP+ (R10116, EC 1.1.1.100). Catalysed by 3-oxoacyl-[acyl-carrier protein] reductase: M1627_0086, M1627_0100, M1627_0290, M1627_2328, M1627_1299.
3-Ketopimeloyl-[acp] methyl ester => 3-Hydroxypimeloyl-[acp] methyl ester. 3-Ketopimeloyl-[acp] methyl ester + NADPH + H+ <=> 3-Hydroxypimeloyl-[acp] methyl ester + NADP+ (R10120, EC 1.1.1.100). Catalysed by 3-oxoacyl-[acyl-carrier protein] reductase: M1627_0086, M1627_0100, M1627_0290, M1627_2328, M1627_1299.
Biotin => Biotinyl-5'-AMP. ATP + Biotin <=> Diphosphate + Biotinyl-5'-AMP (R01074, EC 6.3.4.15). Catalysed by BirA family transcriptional regulator, biotin operon repressor / biotin---[acetyl-CoA-carboxylase] ligase: M1627_1589.
Biotinyl-5'-AMP => Holo-[carboxylase]. Biotinyl-5'-AMP + Apo-[carboxylase] <=> AMP + Holo-[carboxylase] (R05145, EC 6.3.4.15). Catalysed by BirA family transcriptional regulator, biotin operon repressor / biotin---[acetyl-CoA-carboxylase] ligase: M1627_1589.

Name of this pathway: Biotin metabolism - Saccharolobus islandicus M.16.27
KEGG pathway sim00780
Class: Metabolism > Metabolism of cofactors and vitamins
